SF_539_Zielinski_2017_core (PhysiCelldFBA/dfba_sbml_models): Tryptophan metabolism
Organism: Homo sapiens
12 reactions and 13 genes.
The model file names no subsystems; reactions are grouped by the subsystem or pathway that their identifiers have in BiGG, VMH, KEGG or MetaCyc, so a group may be only a fragment of its pathway.

1. glutaryl-CoA dehydrogenase (mitochondria) (GLUTCOADHm), EC 1.3.8.6, 1.3.99.7
   FAD + Glutaryl-CoA + H+ → Crotonoyl-CoA + CO2 + FADH2  (mitochondrion)
   Genes: GCDH or GCDH

2. 3-hydroxyacyl-CoA dehydratase (3-hydroxybutanoyl-CoA) (mitochondria) (ECOAH1m), EC 4.2.1.150, 4.2.1.17, 4.2.1.55
   (S)-3-Hydroxybutanoyl-CoA ⇌ Crotonoyl-CoA + H2O  (mitochondrion)
   Genes: AUH or ECHS1 or (HADHA and HADHB)

3. 3-hydroxyacyl-CoA dehydrogenase (acetoacetyl-CoA) (mitochondria) (HACD1m), EC 1.1.1.35
   Acetoacetyl-CoA + H+ + NADH ⇌ (S)-3-Hydroxybutanoyl-CoA + NAD+  (mitochondrion)
   Genes: HSD17B10 or (HADHA and HADHB) or HADH

4. L-Tryptophan:oxygen 2,3-oxidoreductase (decyclizing) (TRPO2), EC 1.13.11.11, 1.13.11.52
   O2 + L-Tryptophan → L-Formylkynurenine  (cytosol)
   Genes: TDO2

5. N-Formyl-L-kynurenine amidohydrolase (FKYNH), EC 3.5.1.9
   L-Formylkynurenine + H2O → L-Kynurenine + Formate + H+  (cytosol)

6. kynurenine 3-monooxygenase (KYN3OX), EC 1.14.13.9
   L-Kynurenine + H+ + NADH + O2 → H2O + 3-Hydroxy-L-kynurenine + NAD+  (cytosol)
   Genes: KMO

7. 3-Hydroxy-L-kynurenine hydrolase (HKYNH), EC 3.7.1.3
   H2O + 3-Hydroxy-L-kynurenine → 3-Hydroxyanthranilate + L-Alanine  (cytosol)
   Genes: KYNU

8. 3-hydroxyanthranilate 3,4-dioxygenase (3HAO), EC 1.13.11.6
   3-Hydroxyanthranilate + O2 → 2-Amino-3-carboxymuconate semialdehyde + H+  (cytosol)
   Genes: HAAO

9. picolinic acid decarboxylase (PCLAD), EC 4.1.1.45
   2-Amino-3-carboxymuconate semialdehyde + H+ → 2-Aminomuconate 6-semialdehyde + CO2  (cytosol)
   Genes: ACMSD

10. aminomuconate-semialdehyde dehydrogenase (AM6SAD), EC 1.2.1.32
   2-Aminomuconate 6-semialdehyde + H2O + NAD+ → 2-Aminomuconate + 2 H+ + NADH  (cytosol)

11. 2-aminomuconate reductase (AMCOXO), EC 1.5.1.-
   2-Aminomuconate + H+ + H2O + NADH → 2-Oxoadipate + NAD+ + Ammonium  (cytosol)

12. 2-oxoadipate shuttle (cytosol/mitochondria) (2OXOADPTm)
   2-Oxoadipate [cytosol] + 2-Oxoglutarate [mitochondrion] ⇌ 2-Oxoglutarate [cytosol] + 2-Oxoadipate [mitochondrion]
   Genes: SLC25A21